F. saccharivorans H1 (complicatedZ/CGP): Pyruvate metabolism
Organism: an organism or community that the file does not name
6 reactions and 7 genes.
The model file names no subsystems; reactions are grouped by the subsystem or pathway that their identifiers have in BiGG, VMH, KEGG or MetaCyc, so a group may be only a fragment of its pathway.

1. oxaloacetate carboxy-lyase (pyruvate-forming) (rxn00162_c0), EC 1.1.1.38, 1.1.1.40, 4.1.1.112
   Oxaloacetate + H+ → CO2 + Pyruvate  (cytosol)
   Genes: NOIBFMEG_00402 or NOIBFMEG_00403

2. ATP:pyruvate,phosphate phosphotransferase (rxn00151_c0), EC 2.7.9.1
   ATP + Phosphate + Pyruvate → PPi + AMP + Phosphoenolpyruvate + 2 H+  (cytosol)
   Genes: NOIBFMEG_01020

3. (R)-Lactate:NAD+ oxidoreductase (rxn00500_c0), EC 1.1.1.28
   NAD + D-Lactate ⇌ NADH + Pyruvate + H+  (cytosol)
   Genes: NOIBFMEG_02143

4. Acetyl phosphate phosphohydrolase (rxn00227_c0), EC 3.6.1.7
   H2O + Acetylphosphate → Phosphate + Acetate + H+  (cytosol)
   Genes: NOIBFMEG_01816

5. Acetyl-CoA:formate C-acetyltransferase (rxn00157_c0), EC 2.3.1.54
   Acetyl-CoA + Formate → CoA + Pyruvate  (cytosol)
   Genes: NOIBFMEG_01207

6. (S)-Malate:NADP+ oxidoreductase(oxaloacetate-decarboxylating) (rxn00161_c0), EC 1.1.1.40
   NADP + L-Malate → NADPH + CO2 + Pyruvate  (cytosol)
   Genes: NOIBFMEG_02735